panAcidaminococcus_intestini (opencobra/cobratoolbox): Unassigned
Organism: Acidaminococcus intestini RyC-MR95
4 reactions and 5 genes.

1. Oxaloacetate Decarboxylase, EC 1.1.1.38, 1.1.1.40, 4.1.1.3
   H+ + Oxaloacetate → CO2 + Pyruvate  (cytosol)
   Genes: 568816.8.peg.298 or (568816.8.peg.928 or 568816.8.peg.171)

2. ATP:(R)-Glycerate 3-Phosphotransferase Ec:2.7.1.31
   ATP + D-glycerate → 3-Phospho-D-glycerate + ADP + H+  (cytosol)
   Genes: 568816.8.peg.51

3. Isocitrate:NADP+ Oxidoreductase (Decarboxylating) Ec:1.1.1.42
   Isocitrate + NADP+ ⇌ oxalatosuccinate(3-) + H+ + NADPH  (cytosol)
   Genes: 568816.8.peg.2057

4. Oxalosuccinate:NADP+ Oxidoreductase (Decarboxylating) Ec:1.1.1.42
   oxalatosuccinate(3-) + H+ → 2-Oxoglutarate + CO2  (cytosol)
   Genes: 568816.8.peg.2057